AGORA 1.03 Neisseria macacae ATCC 33926: Alanine and aspartate metabolism
Organism: Neisseria macacae ATCC 33926
9 reactions and 10 genes.

reaction | equation | compartment | EC | gene rule | PMID
Alanine Racemase | L-alanine <-> D-alanine | cytosol | 5.1.1.1 | g.28897.CDS.1201 or g.28897.CDS.2505 | -
D-alanine--D-alanine ligase (EC 6.3.2.4) | 2 D-alanine + ATP -> ADP + D-Alanyl-D-alanine + proton + hydrogenphosphate | cytosol | - | unknown gene | -
D-Amino acid dehydrogenase | D-alanine + Flavin adenine dinucleotide oxidized + Water -> Flavin adenine dinucleotide reduced + Ammonium + pyruvate | cytosol | 1.4.99.1 | g.28897.CDS.1328 | -
N-Acetyl-L-Aspartate Amidohydrolase | N-acetyl-L-aspartate(2-) + Water -> acetate + L-aspartate(1-) | cytosol | 3.5.1.14, 3.5.1.15 | g.28897.CDS.2429 or g.28897.CDS.2319 | -
Argininosuccinate Synthase | L-aspartate(1-) + ATP + L-citrulline -> AMP + N(omega)-(L-Arginino)succinate + proton + Diphosphate | cytosol | 6.3.4.5 | g.28897.CDS.324 | -
Argininosuccinate Lyase | N(omega)-(L-Arginino)succinate <-> L-argininium(1+) + Fumarate | cytosol | 4.3.2.1 | g.28897.CDS.1991 | -
L-aspartase | L-aspartate(1-) -> Fumarate + Ammonium | cytosol | 4.3.1.1 | g.28897.CDS.1995 | -
Aspartate Transaminase | 2-Oxoglutarate + L-aspartate(1-) <-> L-glutamate(1-) + Oxaloacetate | cytosol | 2.6.1.1 | g.28897.CDS.4 | -
L-Asparagine Amidohydrolase / Cyanoamino Acid Metabolism / Nitrogen Metabolism Ec:3.5.1.1 Ec:3.5.1.38 | L-asparagine + Water -> L-aspartate(1-) + Ammonium | cytosol | - | g.28897.CDS.321 | -

Genes: g.28897.CDS.1201, g.28897.CDS.2505, g.28897.CDS.1991, g.28897.CDS.324, g.28897.CDS.1995, g.28897.CDS.4, g.28897.CDS.1328, g.28897.CDS.2429, g.28897.CDS.2319, g.28897.CDS.321